Cardiolipin Biosynthesis CL(13:0/14:0/20:0/25:0) (SMP0225635)

Organism: Homo sapiens
Category: Metabolite Pathway / Metabolic

Summary
Cardiolipin (CL) is an important component of the inner mitochondrial membrane where it constitutes about 20% of the total lipid composition. It is essential for the optimal function of numerous enzymes that are involved in mitochondrial energy metabolism (Wikipedia). Cardiolipin biosynthesis occurs mainly in the mitochondria, but there also exists an alternative synthesis route for CDP-diacylglycerol that takes place in the endoplasmic reticulum. This second route may supplement this pathway. All membrane-localized enzymes are coloured dark green in the image. First, dihydroxyacetone phosphate (or glycerone phosphate) from glycolysis is used by the cytosolic enzyme glycerol-3-phosphate dehydrogenase [NAD(+)] to synthesize sn-glycerol 3-phosphate. Second, the mitochondrial outer membrane enzyme glycerol-3-phosphate acyltransferase esterifies an acyl-group to the sn-1 position of sn-glycerol 3-phosphate to form 1-acyl-sn-glycerol 3-phosphate (lysophosphatidic acid or LPA). Third, the enzyme 1-acyl-sn-glycerol-3-phosphate acyltransferase converts LPA into phosphatidic acid (PA or 1,2-diacyl-sn-glycerol 3-phosphate) by esterifying an acyl-group to the sn-2 position of the glycerol backbone. PA is then transferred to the inner mitochondrial membrane to continue cardiolipin synthesis. Fourth, magnesium-dependent phosphatidate cytidylyltransferase catalyzes the conversion of PA into CDP-diacylglycerol. Fifth, CDP-diacylglycerol--glycerol-3-phosphate 3-phosphatidyltransferase synthesizes phosphatidylglycerophosphate (PGP). Sixth, phosphatidylglycerophosphatase and protein-tyrosine phosphatase dephosphorylates PGP to form phosphatidylglycerol (PG). Last, cardiolipin synthase catalyzes the synthesis of cardiolipin by transferring a phosphatidyl group from a second CDP-diacylglycerol to PG. It requires a divalent metal cation cofactor.

Reactions among these elements
1. Dihydroxyacetone phosphate + NADH => Glycerol 3-phosphate + NAD; enzyme: Glycerol-3-phosphate dehydrogenase [NAD(+)], cytoplasmic (GPD1)

Proteins
Glycerol-3-phosphate dehydrogenase [NAD(+)], cytoplasmic (GPD1, P21695); 1-Acyl-sn-glycerol-3-phosphate acyltransferase epsilon (AGPAT5, Q9NUQ2); Phosphatidate cytidylyltransferase 2 (CDS2, O95674); CDP-diacylglycerol--glycerol-3-phosphate 3-phosphatidyltransferase, mitochondrial (PGS1, Q32NB8); Phosphatidylglycerophosphatase and protein-tyrosine phosphatase 1 (PTPMT1, Q8WUK0); Cardiolipin synthase (CRLS1, Q9UJA2); Glycerol-3-phosphate acyltransferase

Genes in the diagram
GPAM

Metabolites
CDP-DG(20:0/25:0); Coenzyme A; Cytidine monophosphate; Cytidine triphosphate; Dihydroxyacetone phosphate; Glycerol 3-phosphate; Hydrogen Ion; NAD; NADH; PG(16:0/16:0); Phosphate; Pyrophosphate; Tetradecanoyl-CoA ; Tridecanoyl-CoA; Water

References
PMID 16678169, PMID 21173190, PMID 22409430, PMID 18238778, PMID 16460752, PMID 24549054, PMID 7772607, PMID 14702039, PMID 17974005